Path2Models BMID000000140772: Reactions with no subsystem (part 2 of 6)
Organism: Salmonella newport (strain SL254)
889 reactions and 582 genes.

reaction | equation | compartment | EC | gene rule | PMID
RXN-14050 | 1-pyrroline-3-hydroxy-5-carboxylate + NADP(+) + 2 H2O <-> NADPH + H(+) + 4-hydroxy-L-glutamate: C5H8NO5 | intracellular | - | MetaCyc_GH9O_2420_MONOMER | -
MNXR63636_i | H(+) + NADPH + succinyl-CoA <-> CoA + 4-oxobutanoate + NADP(+) | intracellular | 1.2.1.76 | MetaCyc_GH9O_1777_MONOMER or MetaCyc_GH9O_3459_MONOMER | -
3-succinoylsemialdehyde-pyridine dehydrogenase | 2 H(+) + NADPH + 4-oxo-4-(pyridin-3-yl)butanoate <-> 4-oxo-4-(pyridin-3-yl)butanal + H2O + NADP(+) | intracellular | 1.2.1.83 | - | -
pesudooxynicotine oxidase | H2O + dioxygen + pseudooxynicotine <-> 4-oxo-4-(pyridin-3-yl)butanal + hydrogen peroxide + methylammonium | intracellular | 1.4.3.24 | - | -
N,N-dimethyl-1,4-phenylenediamine, aniline:NADP+ oxidoreductase | 2 H(+) + 4-(dimethylamino)azobenzene + 2 NADPH <-> N,N-dimethyl-1,4-phenylenediamine + 2 NADP(+) + aniline | intracellular | 1.7.1.6 | MetaCyc_GH9O_1627_MONOMER | -
RXN-14014 | (4S)-4-hydroxy-2,3,4,5-tetrahydro-(2S)-dipicolinate + NADPH + H(+) <-> (S)-2,3,4,5-tetrahydrodipicolinate(2-) + NADP(+) + H2O | intracellular | - | MetaCyc_GH9O_76_MONOMER | -
benzoyl-CoA,NADPH:oxygen oxidoreductase (3-hydroxylating) | H(+) + benzoyl-CoA + dioxygen + NADPH <-> 3-hydroxybenzoyl-CoA(4-) + H2O + NADP(+) | intracellular | 1.14.13.58 | - | -
MNXR20711_i | H(+) + 3-hydroxybenzoyl-CoA(4-) + dioxygen <-> CoA + 2,5-dihydroxybenzoate | intracellular | - | - | -
2-dehydro-D-gluconate:NADP+ 2-oxidoreductase | H(+) + NADPH + 2,5-didehydro-D-gluconate <-> NADP(+) + 2-dehydro-D-gluconate | intracellular | 1.1.1.274 | MetaCyc_GH9O_3352_MONOMER | -
5-dehydro-D-gluconate:NADP+ 2-oxidoreductase | H(+) + NADPH + 2,5-didehydro-D-gluconate <-> NADP(+) + 5-dehydro-D-gluconate | intracellular | 1.1.1.-, 1.1.1.215 | MetaCyc_GH9O_3352_MONOMER | -
D-Gluconate:NADP+ 5-oxidoreductase | H(+) + NADPH + 5-dehydro-D-gluconate <-> D-gluconate + NADP(+) | intracellular | 1.1.1.69 | MetaCyc_GH9O_5629_MONOMER | -
MNXR24214_i | H2O + 6-phosphonatooxy-D-gluconate <-> D-gluconate + phosphate | intracellular | 3.1.3.- | MetaCyc_GH9O_4782_MONOMER | -
MNXR64079_i | H(+) + a cis,cis-delta17,29-3-oxo-C48:2-[acp] + NADPH <-> a cis,cis-delta17,29-3-hydroxyC48:2-[acp] + NADP(+) | intracellular | 1.1.1.100 | MetaCyc_GH9O_2325_MONOMER | -
MNXR64035_i | H(+) + a cis-delta9-3-oxo-C28:1-[acp] + NADPH <-> a cis-delta9-3-hydroxyC28:1-[acp] + NADP(+) | intracellular | 1.1.1.100 | MetaCyc_GH9O_2325_MONOMER | -
MNXR64021_i | H(+) + a cis-delta11-3-oxo-C30:1-[acp] + NADPH <-> a cis-delta11-3-hydroxyC30:1-[acp] + NADP(+) | intracellular | 1.1.1.100 | MetaCyc_GH9O_2325_MONOMER | -
MNXR23882_i | H(+) + NADPH + a 3-oxo-palmitoyl-[acp] <-> an (R)-3-hydroxypalmitoyl-[acp] + NADP(+) | intracellular | 1.1.1.100 | MetaCyc_GH9O_2325_MONOMER | -
MNXR64043_i | H(+) + a cis-delta21-3-oxo-C40:1-[acp] + NADPH <-> a cis-delta21-3-hydroxyC40:1-[acp] + NADP(+) | intracellular | 1.1.1.100 | MetaCyc_GH9O_2325_MONOMER | -
MNXR64012_i | H(+) + a cis-delta19-3-oxo-C38:1-[acp] + NADPH <-> a cis-delta19-3-hydroxyC38:1-[acp] + NADP(+) | intracellular | 1.1.1.100 | MetaCyc_GH9O_2325_MONOMER | -
MNXR64031_i | H(+) + a cis,cis-delta13,25-3-oxo-C44:2-[acp] + NADPH <-> a cis,cis-delta13,25-3-hydroxyC44:2-[acp] + NADP(+) | intracellular | 1.1.1.100 | MetaCyc_GH9O_2325_MONOMER | -
MNXR23892_i | H(+) + a 3-oxo-cis-vaccenoyl-[acp] + NADPH <-> a (R)-3-hydroxy-cis-vaccenoyl-[acp] + NADP(+) | intracellular | 1.1.1.100 | MetaCyc_GH9O_2325_MONOMER | -
MNXR23893_i | a (R)-3-hydroxy-cis-vaccenoyl-[acp] <-> a cis-vaccen-2-enoyl-[acp] + H2O | intracellular | 4.2.1.59 | - | -
MNXR23894_i | H(+) + a cis-vaccen-2-enoyl-[acp] + NADPH <-> a cis-vaccenoyl-[acp] + NADP(+) | intracellular | - | - | -
MNXR37890_i | H(+) + cis-vaccenate + holo-[acyl-carrier protein] <-> a cis-vaccenoyl-[acp] + H2O | intracellular | 3.1.2.14 | - | -
MNXR20965_i | H(+) + a 3-oxo-cis-Δ7-tetradecenoyl-[acp] + NADPH <-> a 3R-hydroxy cis Δ7-tetradecenoyl-[acp] + NADP(+) | intracellular | 1.1.1.100 | MetaCyc_GH9O_2325_MONOMER | -
MNXR20966_i | a 3R-hydroxy cis Δ7-tetradecenoyl-[acp] <-> a trans-Δ3-cis-Δ7-tetradecenoyl-[acp] + H2O | intracellular | 4.2.1.59 | - | -
MNXR20967_i | H(+) + a trans-Δ3-cis-Δ7-tetradecenoyl-[acp] + NADPH <-> a cis-Δ7-tetradecenoyl-[acp] + NADP(+) | intracellular | 1.3.1.10 | - | -
MNXR37316_i | a 3-oxo-cis-Δ9-hexadecenoyl-[acp] + CO(2) + holo-[acyl-carrier protein] <-> a cis-Δ7-tetradecenoyl-[acp] + a malonyl-[acp] | intracellular | 2.3.1.41 | - | -
MNXR47463_i | CO(2) + an acetoacetyl-[acp] + holo-[acyl-carrier protein] <-> acetyl-[acyl-carrier protein] + a malonyl-[acp] | intracellular | 2.3.1.41 | MetaCyc_GH9O_590_MONOMER or MetaCyc_GH9O_2323_MONOMER or MetaCyc_GH9O_2327_MONOMER | -
MNXR24531_i | CoA + CO(2) + a 3-oxo-behenoyl-[acp] <-> icosanoyl-CoA(4-) + a malonyl-[acp] | intracellular | 2.3.1.41 | MetaCyc_GH9O_2327_MONOMER | -
MNXR62017_i | H(+) + holo-[acyl-carrier protein] + malonyl-CoA <-> CoA + a malonyl-[acp] | intracellular | 2.3.1.39 | MetaCyc_GH9O_2326_MONOMER | -
MNXR62388_i | a 3-oxo-glutaryl-[acp] methyl ester + CoA + CO(2) <-> a malonyl-[acp] + malonyl-CoA methyl ester | intracellular | 2.3.1.180 | - | -
MNXR37413_i | a 3-oxo-pimelyl-[acp] methyl ester + CO(2) + holo-[acyl-carrier protein] <-> a glutaryl-[acp] methyl ester + a malonyl-[acp] | intracellular | 2.3.1.41 | - | -
MNXR21508_i | H(+) + an enoylglutaryl-[acp] methyl ester + NADPH <-> a glutaryl-[acp] methyl ester + NADP(+) | intracellular | 1.3.1.10 | - | -
MNXR64085_i | H(+) + a cis,cis-delta11,29-3-oxo-C48:2-[acp] + NADPH <-> a cis,cis-delta11,29-3-hydroxy C48:2-[acp] + NADP(+) | intracellular | 1.1.1.100 | MetaCyc_GH9O_2325_MONOMER | -
MNXR64074_i | H(+) + a cis,cis-delta21,39-3-oxo-C58:2-[acp] + NADPH <-> a cis,cis-delta21,39-3-hydroxyC58:2-[acp] + NADP(+) | intracellular | 1.1.1.100 | MetaCyc_GH9O_2325_MONOMER | -
reduced-riboflavin:NADP+ oxidoreductase | 2 H(+) + riboflavin + NADPH <-> H(+) + reduced riboflavin + NADP(+) | intracellular | 1.5.1.30, 1.5.1.41 | MetaCyc_GH9O_4926_MONOMER | -
MNXR64040_i | H(+) + a cis,cis-delta7,19-3-oxo-C38:2-[acp] + NADPH <-> a cis,cis-delta7,19-3-hydroxyC38:2-[acp] + NADP(+) | intracellular | 1.1.1.100 | MetaCyc_GH9O_2325_MONOMER | -
MNXR21510_i | H(+) + a 3-oxo-pimelyl-[acp] methyl ester + NADPH <-> a 3R-hydroxypimelyl-[acp] methyl ester + NADP(+) | intracellular | 1.1.1.100 | MetaCyc_GH9O_2325_MONOMER | -
MNXR21511_i | a 3R-hydroxypimelyl-[acp] methyl ester <-> an enoylpimelyl-[acp] methyl ester + H2O | intracellular | 4.2.1.59 | - | -
MNXR21512_i | H(+) + an enoylpimelyl-[acp] methyl ester + NADPH <-> a pimelyl-[acp] methyl ester + NADP(+) | intracellular | 1.3.1.10 | - | -
MNXR21513_i | H(+) + a pimelyl-[acp] + methanol <-> a pimelyl-[acp] methyl ester + H2O | intracellular | 3.1.1.85 | - | -
MNXR64091_i | H(+) + a cis,cis-delta19,31-3-oxo-C50:2-[acp] + NADPH <-> a cis,cis-delta19,31-3-hydroxyC50:2-[acp] + NADP(+) | intracellular | 1.1.1.100 | MetaCyc_GH9O_2325_MONOMER | -
MNXR24442_i | NADPH + a 3-oxo-behenoyl-[acp] <-> NADP(+) + a (R)-3-hydroxybehenoyl-[acp] | intracellular | 1.1.1.100 | MetaCyc_GH9O_2325_MONOMER | -
MNXR62701_i | H(+) + NADPH + selenodiglutathione(2-) <-> H(+) + NADP(+) + glutathione + glutathioselenol(1-) | intracellular | - | - | -
S-(2-Hydroxyacyl)glutathione hydrolase | H2O + S-(2-hydroxyacyl)glutathione <-> glutathione + 2-hydroxy carboxylate | intracellular | 3.1.2.6 | MetaCyc_GH9O_3345_MONOMER | -
MNXR20437_i | glutathione + RX <-> HX + a glutathione-toxin conjugate | intracellular | 2.5.1.18 | MetaCyc_GH9O_3912_MONOMER or MetaCyc_GH9O_4566_MONOMER | -
MNXR35949_i | H2O + a glutathione-toxin conjugate <-> a [Cys-Gly]-S-conjugate + L-glutamate | intracellular | 3.4.19.9 | MetaCyc_GH9O_4401_MONOMER | -
MNXR36124_i | S-alkyl-L-cysteine + glycine <-> a [Cys-Gly]-S-conjugate + H2O | intracellular | 3.4.11.2 | MetaCyc_GH9O_2499_MONOMER | -
putrescine aminotransferase | putrescine + 2-oxoglutarate <-> 1-pyrroline + H2O + L-glutamate | intracellular | 2.6.1.82 | MetaCyc_GH9O_4006_MONOMER | -
R07408 | 1-pyrroline + H2O <-> 4-ammoniobutanal | intracellular | 1.4.3.10, 1.5.99.6, 2.6.1.82 | - | -
MNXR63001_i | L-glutamate + N-acetylglutaminylglutamine amide <-> L-glutamine zwitterion + N-acetylglutaminylglutamine | intracellular | - | MetaCyc_GH9O_515_MONOMER or MetaCyc_GH9O_1518_MONOMER | -
MNXR63000_i | H(+) + CoA + H2O + N-acetylglutaminylglutamine <-> acetyl-CoA(4-) + 2 L-glutamine zwitterion | intracellular | - | - | -
MNXR22325_i | CoA + 3,22-dioxochol-4-en-24-oyl-CoA <-> acetyl-CoA(4-) + 3-oxo-23,24-bisnorchol-4-en-22-oyl-CoA | intracellular | 2.3.1.16 | MetaCyc_GH9O_576_MONOMER or MetaCyc_GH9O_4928_MONOMER | -
MNXR62627_i | CoA + 3-oxohexanoyl-CoA <-> acetyl-CoA(4-) + butanoyl-CoA | intracellular | 2.3.1.16 | MetaCyc_GH9O_576_MONOMER or MetaCyc_GH9O_4928_MONOMER | -
MNXR19372_i | CoA + a ribosomal protein-N-acetyl-L-alanine <-> acetyl-CoA(4-) + a ribosomal protein-L-alanine | intracellular | 2.3.1.128 | MetaCyc_GH9O_2359_MONOMER | -
MNXR21332_i | CoA + 4-hydroxybenzoyl-acetyl-CoA <-> acetyl-CoA(4-) + 4-hydroxybenzoyl-CoA(4-) | intracellular | 2.3.1.16 | MetaCyc_GH9O_576_MONOMER or MetaCyc_GH9O_4928_MONOMER | -
MNXR22522_i | 2 H2O + acetyl-CoA(4-) <-> 5 H(+) + CoA + glyoxylate | intracellular | - | - | -
glycine:NAD+ oxidoreductase (deaminating) | H2O + glycine + NAD(+) <-> H(+) + NADH(2-) + NH4(+) + glyoxylate | intracellular | 1.4.1.1, 1.4.1.10 | MetaCyc_GH9O_3792_MONOMER | -
MNXR3074_i | D-threo-isocitrate(3-) <-> succinate(2-) + glyoxylate | intracellular | 4.1.3.1 | MetaCyc_GH9O_5166_MONOMER | -
MNXR62931_i | H(+) + 2-iminoacetate + H2O <-> NH4(+) + glyoxylate | intracellular | 1.4.3.19 | - | -
Cystathionine L-homocysteine-lyase (deaminating) | H2O + cystathionine <-> homocysteine zwitterion + NH4(+) + pyruvate | intracellular | 4.4.1.8 | SNSL254_A1671 or SNSL254_A3415 | -
R07641 | 2 H(+) + carbamoyl phosphate(2-) + 2 ADP + phosphate <-> NH4(+) + 2 ATP + bicarbonate | intracellular | 6.3.4.16, 6.3.5.5 | MetaCyc_GH9O_81_MONOMER or MetaCyc_GH9O_82_MONOMER | -
MNXR61852_i | H(+) + ADP + phosphate + malonyl-CoA <-> acetyl-CoA(4-) + ATP + bicarbonate | intracellular | 6.4.1.2 | MetaCyc_GH9O_295_MONOMER or MetaCyc_GH9O_4200_MONOMER or MetaCyc_GH9O_4201_MONOMER | -
MNXR20175_i | H(+) + a carboxylated-biotinylated [BCCP dimer] + ADP + phosphate <-> ATP + bicarbonate + a biotinylated [BCCP dimer] | intracellular | 6.3.4.14 | MetaCyc_GH9O_4201_MONOMER | -
MNXR6776_i | oxaloacetate + phosphate <-> bicarbonate + phosphoenolpyruvate | intracellular | 4.1.1.31 | MetaCyc_GH9O_5094_MONOMER | -
Phosphoenolpyruvate:glycerone phosphotransferase | pyruvate + glycerone phosphate <-> glycerone + phosphoenolpyruvate | intracellular | 2.7.1.121 | MetaCyc_GH9O_5083_MONOMER | -
MNXR37937_i | glycerone + D-glyceraldehyde 3-phosphate <-> beta-D-fructofuranose 6-phosphate(2-) | intracellular | 4.1.2.- | MetaCyc_GH9O_5082_MONOMER | -
MNXR37190_i | H(+) + NADH(2-) + beta-D-fructofuranose 6-phosphate(2-) <-> NAD(+) + D-mannitol 1-phosphate | intracellular | 1.1.1.17 | MetaCyc_GH9O_4568_MONOMER | -
MNXR63912_i | H(+) + NADH(2-) + L-glutamine residue <-> an ubiquinol + NAD(+) | intracellular | 1.6.5.3, 1.6.5.9 | MetaCyc_GH9O_648_MONOMER or MetaCyc_GH9O_649_MONOMER or MetaCyc_GH9O_651_MONOMER or MetaCyc_GH9O_652_MONOMER or MetaCyc_GH9O_653_MONOMER or MetaCyc_GH9O_654_MONOMER or MetaCyc_GH9O_655_MONOMER or MetaCyc_GH9O_656_MONOMER or MetaCyc_GH9O_657_MONOMER or MetaCyc_GH9O_658_MONOMER or MetaCyc_GH9O_659_MONOMER or MetaCyc_GH9O_660_MONOMER | -
MNXR63948_i | (S)-dihydroorotate + L-glutamine residue <-> an ubiquinol + orotate | intracellular | 1.3.5.2, 1.3.99.11 | MetaCyc_GH9O_2498_MONOMER | -
MNXR63940_i | nitrite + H2O + L-glutamine residue <-> an ubiquinol + nitrate | intracellular | 1.7.99.4 | MetaCyc_GH9O_731_MONOMER or MetaCyc_GH9O_733_MONOMER | -
MNXR64189_i | succinate(2-) + L-glutamine residue <-> an ubiquinol + fumarate(2-) | intracellular | 1.3.5.1 | MetaCyc_GH9O_2795_MONOMER or MetaCyc_GH9O_2796_MONOMER | -
MNXR63984_i | H(+) + an ubiquinol + (S)-1-pyrroline-5-carboxylate <-> L-proline + L-glutamine residue | intracellular | - | MetaCyc_GH9O_2420_MONOMER | -
MNXR62045_i | 5 H(+) + NADH(2-) + L-glutamine residue <-> 4 H(+) + an ubiquinol + NAD(+) | intracellular | 1.6.5.3 | MetaCyc_GH9O_648_MONOMER or MetaCyc_GH9O_649_MONOMER or MetaCyc_GH9O_650_MONOMER or MetaCyc_GH9O_651_MONOMER or MetaCyc_GH9O_652_MONOMER or MetaCyc_GH9O_653_MONOMER or MetaCyc_GH9O_654_MONOMER or MetaCyc_GH9O_655_MONOMER or MetaCyc_GH9O_656_MONOMER or MetaCyc_GH9O_657_MONOMER or MetaCyc_GH9O_658_MONOMER or MetaCyc_GH9O_659_MONOMER or MetaCyc_GH9O_660_MONOMER | -
MNXR61449_i | 2 a reduced c-type cytochrome + L-glutamine residue <-> an ubiquinol + 2 ferricytochrome c | intracellular | 1.10.2.2 | - | -
MNXR63906_i | 4 H(+) + 2 H2O + 2 L-glutamine residue <-> 4 H(+) + 2 an ubiquinol + dioxygen | intracellular | 1.10.3.- | - | -
MNXR62271_i | ethanol + L-glutamine residue <-> an ubiquinol + acetaldehyde | intracellular | 1.1.5.5 | MetaCyc_GH9O_1491_MONOMER or MetaCyc_GH9O_1728_MONOMER or MetaCyc_GH9O_2684_MONOMER | -
MNXR63907_i | 8 H(+) + 2 H2O + 2 L-glutamine residue <-> 8 H(+) + 2 an ubiquinol + dioxygen | intracellular | 1.10.3.10 | MetaCyc_GH9O_3131_MONOMER or MetaCyc_GH9O_3132_MONOMER or MetaCyc_GH9O_3133_MONOMER or MetaCyc_GH9O_3134_MONOMER | -
MNXR63900_i | L-glutamine residue + sn-glycerol 3-phosphate(2-) <-> an ubiquinol + glycerone phosphate | intracellular | 1.1.5.3 | MetaCyc_GH9O_696_MONOMER or MetaCyc_GH9O_697_MONOMER or MetaCyc_GH9O_698_MONOMER or MetaCyc_GH9O_4370_MONOMER | -
MNXR62394_i | H2O + pyruvate + L-glutamine residue <-> CO(2) + an ubiquinol + acetate | intracellular | 1.2.5.1 | MetaCyc_GH9O_188_MONOMER or MetaCyc_GH9O_2586_MONOMER | -
MNXR61961_i | beta-D-glucose + L-glutamine residue <-> an ubiquinol + D-glucono-1,5-lactone | intracellular | 1.1.5.2 | MetaCyc_GH9O_207_MONOMER | -
MNXR61934_i | H2O + 13-[O(2')-β-D-glucopyranosyl-β-D-glucopyranosyloxy]docosanoate O(6'')-acetate <-> H(+) + acetate + 13-[O(2')-β-D-glucopyranosyl-β-D-glucopyranosyloxy]docosanoate | intracellular | 3.1.1.6 | MetaCyc_GH9O_3071_MONOMER | -
RXN-13889 | a sophorosyloxyfatty acid 6',6''-diacetate: + H2O <-> a sophorosyloxyfatty acid O(6'')-acetate: + acetate + H(+) | intracellular | - | MetaCyc_GH9O_3071_MONOMER | -
MNXR61935_i | H2O + 13-sophorosyloxydocosanoate 6',6''-diacetate <-> H(+) + acetate + 13-[O(2')-β-D-glucopyranosyl-β-D-glucopyranosyloxy]docosanoate O(6'')-acetate | intracellular | 3.1.1.6 | - | -
RXN-13890 | a sophorosyloxyfatty acid O(6'')-acetate: + H2O <-> a sophorosyloxyfatty acid: + acetate + H(+) | intracellular | - | MetaCyc_GH9O_3071_MONOMER | -
MNXR32316_i | H(+) + S-adenosyl-L-homocysteine + acetate + precorrin-6A <-> precorrin-5(8-) + S-adenosyl-L-methionine + H2O | intracellular | 2.1.1.152 | - | -
MNXR57388_i | H(+) + N2-methylguanine2445 in 23S rRNA + S-adenosyl-L-homocysteine <-> guanine2445 in 23S rRNA + S-adenosyl-L-methionine | intracellular | 2.1.1.173 | MetaCyc_GH9O_2494_MONOMER | -
MNXR62487_i | H(+) + 2-O-methyluridine2552 in 23S rRNA + S-adenosyl-L-homocysteine <-> uridine2552 in 23S rRNA + S-adenosyl-L-methionine | intracellular | 2.1.1.166 | MetaCyc_GH9O_4102_MONOMER | -
MNXR710_i | H(+) + S-adenosyl-L-homocysteine + menaquinol-8 <-> S-adenosyl-L-methionine + 2-demethylmenaquinol-8 | intracellular | 2.1.1.163 | MetaCyc_GH9O_4916_MONOMER | -
MNXR55224_i | H(+) + 1,4-dihydroxy-2-naphthoate + all-trans-Octaprenyl diphosphate <-> diphosphate(3-) + CO(2) + 2-demethylmenaquinol-8 | intracellular | 2.5.1.74 | MetaCyc_GH9O_5057_MONOMER | -
MNXR9564_i | H(+) + N(omega)-hydroxyarginine + CO(2) + succinate(2-) <-> 2-oxoglutarate + dioxygen + L-argininium(1+) | intracellular | 1.14.11.34 | - | -
MNXR24262_i | (R)-2-hydroxyglutarate + dioxygen <-> 2-oxoglutarate + hydrogen peroxide | intracellular | 1.1.3.- | MetaCyc_GH9O_3458_MONOMER | -
MNXR61606_i | 2-oxoglutarate + aromatic amino acid <-> L-glutamate + an aromatic oxo-acid | intracellular | 2.6.1.57 | MetaCyc_GH9O_2512_MONOMER or MetaCyc_GH9O_5222_MONOMER | -
MNXR37935_i | a 5,10-methylene-tetrahydrofolate + ATP + L-glutamate <-> a 5,10-methylene-tetrahydrofolate + ADP + phosphate | intracellular | 6.3.2.17 | MetaCyc_GH9O_603_MONOMER | -
MNXR37110_i | ATP + an N10-formyl-tetrahydrofolate + L-glutamate <-> ADP + an N10-formyl-tetrahydrofolate + phosphate | intracellular | 6.3.2.17 | MetaCyc_GH9O_603_MONOMER | -
MNXR37108_i | a tetrahydrofolate-glutamate + ATP + L-glutamate <-> a tetrahydrofolate-glutamate + ADP + phosphate | intracellular | 6.3.2.17 | MetaCyc_GH9O_603_MONOMER | -
MNXR38010_i | ATP + alpha-N-peptidyl-L-glutamate + L-glutamate <-> a [protein] α-L-glu-α-L-glu + ADP + phosphate | intracellular | 6.3.2.- | MetaCyc_GH9O_2611_MONOMER | -
MNXR63614_i | 2 H2O + 2 ATP + 2 L-glutamine zwitterion + cobyrinate <-> 3 H(+) + 2 ADP + 2 L-glutamate + 2 phosphate + cob(II)yrinic acid a,c diamide(4-) | intracellular | 6.3.5.11 | MetaCyc_GH9O_1068_MONOMER | -
MNXR62101_i | 3 H(+) + flavin mononucleotide + 2 cob(I)yrinate a,c-diamide <-> FMNH2 + 2 cob(II)yrinic acid a,c diamide(4-) | intracellular | 1.16.8.1 | MetaCyc_GH9O_2841_MONOMER | -
MNXR23444_i | H(+) + NADH(2-) + FMNH2 + dioxygen <-> 5,6-dimethylbenzimidazole + D-erythrose 4-phosphate(2-) + unknown + NAD(+) | intracellular | 1.14.99.40 | - | -
MNXR24134_i | selenophosphate + tRNA containing 5-methylaminomethyl-2-thiouridylate <-> tRNA containing 5-methylaminomethyl-2-selenouridine + unknown | intracellular | - | MetaCyc_GH9O_3044_MONOMER | -
MNXR21100_i | H(+) + NADH(2-) + 3-methoxy-4-hydroxyphenylglycolaldehyde <-> 3-methoxy-4-hydroxyphenylglycol + NAD(+) | intracellular | 1.1.1.1 | MetaCyc_GH9O_1491_MONOMER or MetaCyc_GH9O_1728_MONOMER or MetaCyc_GH9O_2684_MONOMER | -
MNXR22914_i | H(+) + NADH(2-) + 3-methylthiopropanal <-> 3-methylthiopropanol + NAD(+) | intracellular | 1.1.1.1 | MetaCyc_GH9O_1491_MONOMER or MetaCyc_GH9O_1728_MONOMER or MetaCyc_GH9O_2684_MONOMER | -
Secondary_alcohol:NAD+ oxidoreductase | H(+) + NADH(2-) + ketone <-> a secondary alcohol + NAD(+) | intracellular | 1.1.1.1, 1.1.1.- | MetaCyc_GH9O_1491_MONOMER or MetaCyc_GH9O_1728_MONOMER or MetaCyc_GH9O_2684_MONOMER | -
RXN66-478 | phytol + NAD(+) <-> phytenal: C20H38O + NADH(2-) + H(+) | intracellular | - | MetaCyc_GH9O_1491_MONOMER or MetaCyc_GH9O_1728_MONOMER or MetaCyc_GH9O_2684_MONOMER | -
3-Methylbutanol:NAD(P) oxidoreductase | H(+) + NADH(2-) + 3-methylbutanal <-> isoamylol + NAD(+) | intracellular | 1.1.1.1, 1.1.1.265 | MetaCyc_GH9O_1491_MONOMER or MetaCyc_GH9O_1728_MONOMER or MetaCyc_GH9O_2684_MONOMER | -
Hydrogen:NAD+ oxidoreductase | H(+) + NADH(2-) <-> NAD(+) + H2 | intracellular | 1.12.1.2, 1.8.1.15 | MetaCyc_GH9O_1430_MONOMER or MetaCyc_GH9O_1431_MONOMER or MetaCyc_GH9O_3919_MONOMER or MetaCyc_GH9O_3920_MONOMER or MetaCyc_GH9O_3921_MONOMER or MetaCyc_GH9O_3922_MONOMER | -
Reduced ferredoxin:dinitrogen oxidoreductase (ATP-hydrolysing) | H2 <-> 2 H(+) + 2 e(-) | intracellular | 1.18.6.1 | MetaCyc_GH9O_3536_MONOMER | -
MNXR64198_i | thioredoxin <-> thioredoxin disulfide + 2 e(-) | intracellular | - | - | -
MNXR63596_i | thioredoxin + a protein-L-methionine-(S)-S-oxide <-> thioredoxin disulfide + H2O + L-methionine zwitterion | intracellular | 1.8.4.11 | MetaCyc_GH9O_5537_MONOMER | -
S-adenosyl-L-methionine:fluoride adenosyltransferase | 5'-deoxy-5'-fluoroadenosine + L-methionine zwitterion <-> S-adenosyl-L-methionine + fluoride | intracellular | 2.5.1.63 | - | -
MNXR62389_i | S-adenosyl-L-homocysteine + malonyl-CoA methyl ester <-> S-adenosyl-L-methionine + malonyl-CoA | intracellular | 2.1.1.197 | - | -
MNXR63809_i | holo-[acyl-carrier protein] + malonyl-CoA <-> CoA + a malonate decarboxylase (malonyl form) | intracellular | 2.3.1.- | MetaCyc_GH9O_2326_MONOMER | -
MNXR23978_i | H(+) + a malonate decarboxylase (malonyl form) <-> CO(2) + a malonate decarboxylase (acetyl form) | intracellular | 4.1.1.87 | - | -
MNXR23977_i | malonate(2-) + a malonate decarboxylase (acetyl form) <-> acetate + a malonate decarboxylase (malonyl form) | intracellular | 2.3.1.187 | - | -
MNXR20224_i | acetate + ATP + a [citrate-lyase] (thiol form) <-> diphosphate(3-) + AMP + a [citrate-lyase] (acetyl form) | intracellular | 6.2.1.22 | - | -
MNXR19391_i | S-acetylphosphopantotheine(2-) + a [citrate-lyase] (thiol form) <-> D-pantetheine 4'-phosphate + a [citrate-lyase] (acetyl form) | intracellular | 2.3.1.49 | - | -
MNXR20227_i | 6 H2O + a [citrate-lyase] (acetyl form) <-> 6 acetate + a [citrate-lyase] (thiol form) | intracellular | 3.1.2.16 | - | -
MNXR20229_i | citrate + a [citrate-lyase] (acetyl form) <-> a [citrate-lyase] (citryl form) + acetate | intracellular | 2.8.3.10 | MetaCyc_GH9O_70_MONOMER or MetaCyc_GH9O_2930_MONOMER | -
MNXR20228_i | oxaloacetate + a [citrate-lyase] (acetyl form) <-> a [citrate-lyase] (citryl form) | intracellular | 4.1.3.34 | MetaCyc_GH9O_70_MONOMER or MetaCyc_GH9O_2930_MONOMER | -
MNXR55232_i | 2-Amino-4-hydroxy-6-hydroxymethyl-7,8-dihydropteridine diphosphate + 4-(β-D-ribofuranosyl)aminobenzene-5'-phosphate <-> 2 H(+) + diphosphate(3-) + 7,8-H2pterin-6-yl-methyl-4-(β-D-ribofuranosyl)aminobenzene 5'-phosphate | intracellular | - | MetaCyc_GH9O_4099_MONOMER | -
MNXR20784_i | H(+) + canavaninosuccinate + diphosphate(3-) + AMP <-> O-ureidohomoserine + ATP + L-aspartate(1-) | intracellular | 6.3.4.5 | MetaCyc_GH9O_4092_MONOMER | -
MNXR23556_i | carbamoyl phosphate(2-) + L-canaline <-> O-ureidohomoserine + phosphate | intracellular | 2.1.3.- | MetaCyc_GH9O_5608_MONOMER or MetaCyc_GH9O_5615_MONOMER | -
MNXR36924_i | an L-amino acid + L-aspartate(1-) <-> a dipetide with aspartate at N-terminal + H2O | intracellular | 3.4.13.21 | MetaCyc_GH9O_5173_MONOMER | -
MNXR55084_i | H(+) + succinate(2-) + Iminoaspartate <-> L-aspartate(1-) + fumarate(2-) | intracellular | 1.4.3.-, 1.4.3.16 | MetaCyc_GH9O_334_MONOMER | -
MNXR22505_i | L-canavanine + fumarate(2-) <-> canavaninosuccinate | intracellular | 4.3.2.1 | MetaCyc_GH9O_5098_MONOMER | -
MNXR20707_i | diphosphate(3-) + AMP + 3-phenylpropionyl-CoA <-> CoA + 3-phenylpropionate + ATP | intracellular | - | - | -
MNXR62135_i | selenophosphate + O-phospho-L-seryl-tRNA(Sec) <-> diphosphate(3-) + H2O + L-selenocysteinyl-tRNA(Sec) | intracellular | 2.9.1.2 | MetaCyc_GH9O_4565_MONOMER | -
Deoxynucleoside triphosphate:DNA deoxynucleotidyltransferase | 2'-deoxyribonucleoside triphosphate + DNA <-> diphosphate(3-) + DNA | intracellular | 2.7.7.31, 2.7.7.49, 2.7.7.7 | MetaCyc_GH9O_122_MONOMER or MetaCyc_GH9O_294_MONOMER or MetaCyc_GH9O_1142_MONOMER or MetaCyc_GH9O_1143_MONOMER or MetaCyc_GH9O_1291_MONOMER or MetaCyc_GH9O_2319_MONOMER or MetaCyc_GH9O_2897_MONOMER or MetaCyc_GH9O_3081_MONOMER or MetaCyc_GH9O_3282_MONOMER or MetaCyc_GH9O_3342_MONOMER or MetaCyc_GH9O_4766_MONOMER or MetaCyc_GH9O_4950_MONOMER or MetaCyc_GH9O_5623_MONOMER | -
MNXR36914_i | DNA + 2,6-diamino-5-formamido-4-hydroxypyrimidine <-> a DNA containing ring-opened 7-methylguanine + H2O | intracellular | 3.2.2.23 | MetaCyc_GH9O_4614_MONOMER | -
MNXR61647_i | H2O + DNA <-> a 5'-phospho terminated DNA + a 3'-hydroxy terminated DNA | intracellular | 3.1.21.7 | MetaCyc_GH9O_5732_MONOMER | -
MNXR61655_i | H2O + a RNA-DNA hybrid <-> DNA + a nucleoside monophosphate | intracellular | 3.1.26.4 | MetaCyc_GH9O_293_MONOMER or MetaCyc_GH9O_3343_MONOMER | -
MNXR37944_i | a tRNA precursor with a 5' extension and a long 3' trailer <-> a tRNA precursor with a 5' extension + a nucleoside monophosphate | intracellular | 3.1.13.1 | MetaCyc_GH9O_1550_MONOMER | -
MNXR37999_i | ribonucleoside diphosphate + a tRNA precursor with a 5' extension <-> a tRNA precursor with a 5' extension and a short 3' extension + phosphate | intracellular | 2.7.7.56 | MetaCyc_GH9O_3989_MONOMER | -
MNXR38001_i | a tRNA precursor with a 5' extension and a short 3' extension <-> a tRNA precursor with a 5' extension + a nucleoside monophosphate | intracellular | 3.1.13.5 | MetaCyc_GH9O_1397_MONOMER | -
MNXR24308_i | a tRNA precursor with a 5' extension <-> a single-stranded RNA + an uncharged tRNA | intracellular | 3.1.26.5 | MetaCyc_GH9O_666_MONOMER or MetaCyc_GH9O_1884_MONOMER or MetaCyc_GH9O_4188_MONOMER or MetaCyc_GH9O_4770_MONOMER | -
MNXR19663_i | RNase III mRNA processing substrate <-> RNase III processing product mRNA + 2 a single-stranded RNA | intracellular | 3.1.26.3 | MetaCyc_GH9O_666_MONOMER or MetaCyc_GH9O_1884_MONOMER or MetaCyc_GH9O_4188_MONOMER | -
MNXR24321_i | RNase E mRNA processing substrate <-> RNase E processing product mRNA + a single-stranded RNA | intracellular | 3.1.26.12 | MetaCyc_GH9O_666_MONOMER or MetaCyc_GH9O_1884_MONOMER or MetaCyc_GH9O_2337_MONOMER or MetaCyc_GH9O_4188_MONOMER | -
MNXR19661_i | RNase E degradation substrate mRNA <-> a single-stranded RNA | intracellular | 3.1.26.12 | MetaCyc_GH9O_666_MONOMER or MetaCyc_GH9O_1884_MONOMER or MetaCyc_GH9O_2337_MONOMER or MetaCyc_GH9O_4188_MONOMER | -
MNXR24322_i | 5S rRNA + 2 a single-stranded RNA <-> 9S rRNA | intracellular | 3.1.26.12 | MetaCyc_GH9O_666_MONOMER or MetaCyc_GH9O_1884_MONOMER or MetaCyc_GH9O_2337_MONOMER or MetaCyc_GH9O_4188_MONOMER | -
MNXR24323_i | RNase G degradation substrate mRNA <-> 2 a single-stranded RNA | intracellular | 3.1.26.12 | MetaCyc_GH9O_666_MONOMER or MetaCyc_GH9O_1884_MONOMER or MetaCyc_GH9O_2337_MONOMER or MetaCyc_GH9O_4188_MONOMER | -
MNXR19665_i | a tRNA precursor with a 5' extension and a short 3' extension <-> a single-stranded RNA + a tRNA precursor with a short 3' extension | intracellular | 3.1.26.5 | MetaCyc_GH9O_666_MONOMER or MetaCyc_GH9O_1884_MONOMER or MetaCyc_GH9O_4188_MONOMER or MetaCyc_GH9O_4770_MONOMER | -
MNXR38000_i | ribonucleoside diphosphate + an uncharged tRNA <-> a tRNA precursor with a short 3' extension + phosphate | intracellular | 2.7.7.56 | MetaCyc_GH9O_3989_MONOMER | -
MNXR38002_i | a tRNA precursor with a short 3' extension <-> an uncharged tRNA + a nucleoside monophosphate | intracellular | 3.1.13.5 | MetaCyc_GH9O_1397_MONOMER | -
MNXR38004_i | a nucleoside monophosphate <-> mutated tRNA | intracellular | 3.1.13.1 | MetaCyc_GH9O_1550_MONOMER | -
MNXR37948_i | DNA <-> a nucleoside monophosphate | intracellular | 3.1.11.- | MetaCyc_GH9O_3282_MONOMER | -
MNXR61639_i | H2O + oligonucleotide <-> a nucleoside monophosphate | intracellular | 3.1.13.3 | MetaCyc_GH9O_5472_MONOMER | -
MNXR61640_i | a nucleoside monophosphate + polynucleotide <-> a tRNA precursor | intracellular | 3.1.13.5 | MetaCyc_GH9O_1397_MONOMER | -